Cardiolipin Biosynthesis CL(20:4(5Z,8Z,11Z,14Z)/2:0/20:4(5Z,8Z,11Z,14Z)/2:0) (SMP0676647)

Organism: Acinetobacter baumannii
Category: Metabolite Pathway / Metabolic
Propagated by homology from SMP0631078

Summary
Phospholipids are membrane components in E. coli. The major phospholipids of E. coli are phosphatidylethanolamine, phosphatidylglycerol, and cardiolipin. All phospholipids contain sn-glycerol-3-phosphate esterified with fatty acids at the sn-1 and sn-2 positions. The reaction starts from a glycerone phosphate (dihydroxyacetone phosphate) produced in glycolysis. The glycerone phosphate is transformed into an sn-glycerol 3-phosphate (glycerol 3 phosphate) by NADPH-driven glycerol-3-phosphate dehydrogenase. sn-Glycerol 3-phosphate is transformed to a 1-acyl-sn-glycerol 3-phosphate (lysophosphatidic acid). This can be achieved by an sn-glycerol-3-phosphate acyltransferase that interacts either with a long-chain acyl-CoA or with an acyl-[acp]. The 1-acyl-sn-glycerol 3-phosphate is transformed into a 1,2-diacyl-sn-glycerol 3-phosphate (phosphatidic acid) through a 1-acylglycerol-3-phosphate O-acyltransferase. This compound is then converted into a CPD-diacylglycerol through a CTP phosphatidate cytididyltransferase. CPD-diacylglycerol can be transformed either into an L-1-phosphatidylserine or an L-1-phosphatidylglycerol-phosphate through a phosphatidylserine synthase or a phosphatidylglycerophosphate synthase, respectively. The L-1-phosphatidylserine transforms into L-1-phosphatidylethanolamine through a phosphatidylserine decarboxylase. On the other hand, L-1-phosphatidylglycerol-phosphate gets transformed into an L-1-phosphatidyl-glycerol through a phosphatidylglycerophosphatase. These 2 products combine to produce a cardiolipin and an ethanolamine. The L-1 phosphatidyl-glycerol can also interact with cardiolipin synthase resulting in a glycerol and a cardiolipin.